AGORA2 Campylobacter coli LMG 23342: N-glycan degradation
Organism: Campylobacter coli LMG 23342
4 reactions and 4 genes.

1. 1-beta-Aspartyl-N-acetyl-D-glucosaminylamine L-asparaginohydrolase
   N4-(Acetyl-Beta-D-Glucosaminyl)Asparagine + H2O <-> N-acetyl-D-glucosamine + L-asparagine  (cytosol)
   Genes: WP_002832860.1

2. CMP-N-acetylneuraminate:alpha-N-acetylneuraminyl-2,3-beta-D-galactoside alpha-2,8-N-acetylneuraminyltransferase
   CMP-N-acetyl-beta-neuraminate(2-) + alpha-N-acetylneuraminosyl-(2->3)-beta-D-galactosyl-(1->4)-beta-D-glucosylceramide(1-) <-> CMP + GD3 + H+  (cytosol)
   Genes: CCO78_RS02475

3. CMP-N-acetylneuraminate:alpha-N-acetylneuraminyl-2,3-beta-D-galactoside alpha-2,8-N-acetylneuraminyltransferase
   alpha-N-Acetylneuraminyl-2,3-beta-D-galactosyl-R + CMP-N-acetyl-beta-neuraminate(2-) <-> alpha-N-Acetylneuraminyl-2,8-alpha-N-acetylneuraminyl-2,3-beta-D- galactosyl-R + CMP + H+  (cytosol)
   Genes: CCO78_RS02475

4. UDP-alpha-D-galactose:D-galactosyl-(1->4)-beta-D-glucosyl-R 3-beta-galactosyltransferase
   D-Galactosyl-1,4-beta-D-glucosyl-R + UDP-D-galactose(2-) <-> D-Galactosyl-1,3-beta-D-galactosyl-1,4-beta-D-glucosyl-R + H+ + UDP  (cytosol)
   Genes: WP_002778080.1 or CCO78_RS04475